One subsystem of Automatically generated model for Zebrafish-Skin-het - Zebrafish-Skin-het (SimonLammmm/ad-pd-retinoid), a genome-scale metabolic model of an organism or community that the file does not name: 3 reactions.
The model file names no subsystems; reactions are grouped by the subsystem or pathway that their identifiers have in BiGG, VMH, KEGG or MetaCyc, so a group may be only a fragment of its pathway.

- H2O [cytoplasm] + Phosphatidylcholine [cytoplasm] → 2-Lysolecithin [membrane] + Linolenate [membrane]. [cytosol] (EC 3.1.1.4), no gene assigned. KEGG R07859.
- H2O [extracellular space] + Phosphatidylcholine [extracellular space] → 2-Lysolecithin [membrane] + Linolenate [membrane]. [extracellular] (EC 3.1.1.4), no gene assigned. KEGG R07859.
- H2O [cytoplasm] + Phosphatidylcholine [cytoplasm] → 1-Lysophosphatidylcholine [membrane] + Linolenate [membrane]. [cytosol], no gene assigned. KEGG R07860.

Subsystem: alpha-Linolenic acid metabolism